Cell wall biosynthesis in Latilactobacillus curvatus
Subsystem of Latilactobacillus_curvatus_ELA204023_testmultiplegenomes (TheMEMOLab/SalmonMicrobialGenomeAtlas_SMGA), a genome-scale metabolic model of Latilactobacillus curvatus. It holds 46 reactions and 32 genes.

1. N-acetylmuramate 6-phosphate hydrolase, EC 4.2.1.126
   N-acetylmuramate 6-phosphate + H2O => N-acetyl-D-glucosamine 6-phosphate(2-) + D-lactate  (cytosol)
   Genes: Latilactobacillus_curvatus_ELA204023__testmultiplegenomes.RAST.CDS.1157

2. N-Acetyl-D-glucosamine(anhydrous)N-Acetylmuramyl-tripeptide amidase
   N-Acetyl-D-glucosamine(anhydrous)N-Acetylmuramyl-tripeptide + H2O => L-alanine-D-glutamate-meso-2,6-diaminoheptanedioate + N-Acetyl-D-glucosamine(anhydrous)N-Acetylmuramic acid  (cytosol)
   Genes: Latilactobacillus_curvatus_ELA204023__testmultiplegenomes.RAST.CDS.1459 or Latilactobacillus_curvatus_ELA204023__testmultiplegenomes.RAST.CDS.1774

3. anhydrous-N-Acetylmuramyl-tripeptide amidase
   1,6-anhydrous-N-Acetylmuramyl-tripeptide + H2O => L-alanine-D-glutamate-meso-2,6-diaminoheptanedioate + 1,6-anhydrous-N-Acetylmuramate  (cytosol)
   Genes: Latilactobacillus_curvatus_ELA204023__testmultiplegenomes.RAST.CDS.1459 or Latilactobacillus_curvatus_ELA204023__testmultiplegenomes.RAST.CDS.1774

4. anhydrous-N-Acetylmuramyl-tetrapeptide amidase
   1,6-anhydrous-N-Acetylmuramyl-tetrapeptide + H2O => L-alanine-D-glutamate-meso-2,6-diaminoheptanedioate-D-alanine + 1,6-anhydrous-N-Acetylmuramate  (cytosol)
   Genes: Latilactobacillus_curvatus_ELA204023__testmultiplegenomes.RAST.CDS.1774 or Latilactobacillus_curvatus_ELA204023__testmultiplegenomes.RAST.CDS.1459

5. glucosamine-1-phosphate N-acetyltransferase, EC 2.3.1.157, 2.3.1.4
   Acetyl-CoA + D-Glucosamine 1-phosphate => N-Acetyl-D-glucosamine 1-phosphate + CoA + H+  (cytosol)
   Genes: Latilactobacillus_curvatus_ELA204023__testmultiplegenomes.RAST.CDS.581 and Latilactobacillus_curvatus_ELA204023__testmultiplegenomes.RAST.CDS.581

6. glutamine synthetase (uaaAgld), EC 6.3.1.2
   ATP + Ammonium + Undecaprenyl-diphospho-N-acetylmuramoyl-(N-acetylglucosamine)-L-alanyl-D-glutamyl-L-lysyl-D-alanyl-D-alanine => ADP + H+ + phosphate + Undecaprenyl-diphospho-N-acetylmuramoyl-(N-acetylglucosamine)-L-alanyl-D-glutaminyl-L-lysyl-D-alanyl-D-alanine  (cytosol)
   Genes: Latilactobacillus_curvatus_ELA204023__testmultiplegenomes.RAST.CDS.1314

7. murein D,D-carboxypeptidase (murein5px4p) (periplasm)
   H2O + two disacharide linked murein units, pentapeptide crosslinked tetrapeptide (A2pm->D-ala) (middle of chain) <=> D-alanine + two disacharide linked murein units, tetrapeptide corsslinked tetrapeptide (A2pm->D-ala) (middle of chain)  (cytosol)
   Genes: Latilactobacillus_curvatus_ELA204023__testmultiplegenomes.RAST.CDS.1086 or Latilactobacillus_curvatus_ELA204023__testmultiplegenomes.RAST.CDS.582

8. D-alanine-polyphosphoribitol ligase
   45 D-alanine + 45 ATP + Prenol-45n teichoic acid => 45 AMP + 45 H2O + 45 Diphosphate + Prenol-45n teichoic acid-alanine substituted  (cytosol)
   Genes: Latilactobacillus_curvatus_ELA204023__testmultiplegenomes.RAST.CDS.479 and Latilactobacillus_curvatus_ELA204023__testmultiplegenomes.RAST.CDS.477 and Latilactobacillus_curvatus_ELA204023__testmultiplegenomes.RAST.CDS.476 and Latilactobacillus_curvatus_ELA204023__testmultiplegenomes.RAST.CDS.478

9. murein D,D-carboxypeptidase (murein5p4p) (periplasm)
   H2O + two linked disacharide pentapeptide and tetrapeptide murein units (uncrosslinked, middle of chain) <=> D-alanine + two linked disacharide tetrapeptide murein units (uncrosslinked, middle of chain)  (cytosol)
   Genes: Latilactobacillus_curvatus_ELA204023__testmultiplegenomes.RAST.CDS.582 or Latilactobacillus_curvatus_ELA204023__testmultiplegenomes.RAST.CDS.1086

10. Myristoyl-lipoteichoic acid synthesis n=24 unlinked D-alanine substituted
   24 D-alanine + 24 ATP + Myristoyllipoteichoic acid (n=24), linked, unsubstituted => 24 AMP + 24 H2O + Myristoyllipoteichoic acid (n=24), linked, D-alanine substituted + 24 Diphosphate  (cytosol)
   Genes: Latilactobacillus_curvatus_ELA204023__testmultiplegenomes.RAST.CDS.479

11. Palmitoyl-lipoteichoic acid synthesis n=24 unlinked D-alanine substituted
   24 D-alanine + 24 ATP + Palmitoyllipoteichoic acid (n=24), linked, unsubstituted => 24 AMP + 24 H2O + Palmitoyllipoteichoic acid (n=24), linked, D-alanine substituted + 24 Diphosphate  (cytosol)
   Genes: Latilactobacillus_curvatus_ELA204023__testmultiplegenomes.RAST.CDS.479

12. Stearoyl-lipoteichoic acid synthesis n=24 unlinked D-alanine substituted
   24 D-alanine + 24 ATP + Stearoyllipoteichoic acid (n=24), linked, unsubstituted => 24 AMP + 24 H2O + 24 Diphosphate + Stearoyllipoteichoic acid (n=24), linked, D-alanine substituted  (cytosol)
   Genes: Latilactobacillus_curvatus_ELA204023__testmultiplegenomes.RAST.CDS.479

13. Anteisopentadecanoyl-lipoteichoic acid synthesis n=24 unlinked D-alanine substituted
   Anteisopentadecanoyllipoteichoic acid (n=24), linked, unsubstituted + 24 D-alanine + 24 ATP => Anteisopentadecanoyllipoteichoic acid (n=24), linked, D-alanine substituted + 24 AMP + 24 H2O + 24 Diphosphate  (cytosol)
   Genes: Latilactobacillus_curvatus_ELA204023__testmultiplegenomes.RAST.CDS.479

14. Anteisoheptadecanoyl-lipoteichoic acid synthesis n=24 unlinked D-alanine substituted
   Anteisoheptadecanoyllipoteichoic acid (n=24), linked, unsubstituted + 24 D-alanine + 24 ATP => Anteisoheptadecanoyllipoteichoic acid (n=24), linked, D-alanine substituted + 24 AMP + 24 H2O + 24 Diphosphate  (cytosol)
   Genes: Latilactobacillus_curvatus_ELA204023__testmultiplegenomes.RAST.CDS.479

15. Isotetradecanoyl-lipoteichoic acid synthesis n=24 unlinked D-alanine substituted
   24 D-alanine + 24 ATP + Isotetradecanoyllipoteichoic acid (n=24), linked, unsubstituted => 24 AMP + 24 H2O + Isotetradecanoyllipoteichoic acid (n=24), linked, D-alanine substituted + 24 Diphosphate  (cytosol)
   Genes: Latilactobacillus_curvatus_ELA204023__testmultiplegenomes.RAST.CDS.479

16. Isopentadecanoyl-lipoteichoic acid synthesis n=24 unlinked D-alanine substituted
   24 D-alanine + 24 ATP + Isopentadecanoyllipoteichoic acid (n=24), linked, unsubstituted => 24 AMP + 24 H2O + Isopentadecanoyllipoteichoic acid (n=24), linked, D-alanine substituted + 24 Diphosphate  (cytosol)
   Genes: Latilactobacillus_curvatus_ELA204023__testmultiplegenomes.RAST.CDS.479

17. Isohexadecanoyl-lipoteichoic acid synthesis n=24 unlinked D-alanine substituted
   24 D-alanine + 24 ATP + Isohexadecanoyllipoteichoic acid (n=24), linked, unsubstituted => 24 AMP + 24 H2O + Isohexadecanoyllipoteichoic acid (n=24), linked, D-alanine substituted + 24 Diphosphate  (cytosol)
   Genes: Latilactobacillus_curvatus_ELA204023__testmultiplegenomes.RAST.CDS.479

18. Isoheptadecanoyl-lipoteichoic acid synthesis n=24 unlinked D-alanine substituted
   24 D-alanine + 24 ATP + Isoheptadecanoyllipoteichoic acid (n=24), linked, unsubstituted => 24 AMP + 24 H2O + Isoheptadecanoyllipoteichoic acid (n=24), linked, D-alanine substituted + 24 Diphosphate  (cytosol)
   Genes: Latilactobacillus_curvatus_ELA204023__testmultiplegenomes.RAST.CDS.479

19. murein D,D-endopeptidase (murein4px4px4p) (periplasm)
   H2O + three disacharide linked murein units (tetrapeptide crosslinked tetrapeptide (A2pm->D-ala) & tetrapeptide corsslinked tetrapepti... <Preview truncated at 128 characters> <=> three disacharide linked murein units (tetrapeptide crosslinked tetrapeptide (A2pm->D-ala), one uncrosslinked tetrapaptide) (mid... <Preview truncated at 128 characters>  (cytosol)
   Genes: Latilactobacillus_curvatus_ELA204023__testmultiplegenomes.RAST.CDS.582 or Latilactobacillus_curvatus_ELA204023__testmultiplegenomes.RAST.CDS.1086

20. phosphoglucosamine mutase, EC 5.4.2.10
   D-Glucosamine 1-phosphate <=> D-Glucosamine 6-phosphate  (cytosol)
   Genes: Latilactobacillus_curvatus_ELA204023__testmultiplegenomes.RAST.CDS.48 or Latilactobacillus_curvatus_ELA204023__testmultiplegenomes.RAST.CDS.355

21. DTDP-4-Dehydrorhamnose 3, 5-Epimerase, EC 5.1.3.13
   dTDP-4-dehydro-6-deoxy-alpha-D-glucose(2-) => dTDP-4-dehydro-6-deoxy-L-mannose(2-)  (cytosol)
   Genes: Latilactobacillus_curvatus_ELA204023__testmultiplegenomes.RAST.CDS.18 or Latilactobacillus_curvatus_ELA204023__testmultiplegenomes.RAST.CDS.23 or Latilactobacillus_curvatus_ELA204023__testmultiplegenomes.RAST.CDS.25

22. dTDP-6-deoxy-L-mannose:NADP+ 4-oxidoreductase
   GDP-L-rhamnose + NADP+ <=> GDP-4-oxo-L-rhamnose + H+ + NADPH  (cytosol)
   Genes: Latilactobacillus_curvatus_ELA204023__testmultiplegenomes.RAST.CDS.181 or Latilactobacillus_curvatus_ELA204023__testmultiplegenomes.RAST.CDS.1279

23. myristoyl-lipoteichoic acid synthesis (n=24), linked, N-acetylglucosamine substituted
   Myristoyllipoteichoic acid (n=24), linked, unsubstituted + 24 UDP-N-acetyl-alpha-D-glucosamine(2-) <=> 24 H+ + Myristoyllipoteichoic acid (n=24), linked, N-acetyl-D-glucosamine + 24 UDP  (cytosol)
   Genes: Latilactobacillus_curvatus_ELA204023__testmultiplegenomes.RAST.CDS.327

24. palmitoyl-lipoteichoic acid synthesis (n=24), linked, N-acetylglucosamine substituted
   Palmitoyllipoteichoic acid (n=24), linked, unsubstituted + 24 UDP-N-acetyl-alpha-D-glucosamine(2-) <=> 24 H+ + Palmitoyllipoteichoic acid (n=24), linked, N-acetyl-D-glucosamine + 24 UDP  (cytosol)
   Genes: Latilactobacillus_curvatus_ELA204023__testmultiplegenomes.RAST.CDS.327

25. stearoyl-lipoteichoic acid synthesis (n=24), linked, N-acetylglucosamine substituted
   Stearoyllipoteichoic acid (n=24), linked, unsubstituted + 24 UDP-N-acetyl-alpha-D-glucosamine(2-) <=> 24 H+ + Stearoyllipoteichoic acid (n=24), linked, N-acetyl-D-glucosamine + 24 UDP  (cytosol)
   Genes: Latilactobacillus_curvatus_ELA204023__testmultiplegenomes.RAST.CDS.327

26. anteisopentadecanoyl-lipoteichoic acid synthesis (n=24), linked, N-acetylglucosamine substituted
   Anteisopentadecanoyllipoteichoic acid (n=24), linked, unsubstituted + 24 UDP-N-acetyl-alpha-D-glucosamine(2-) <=> Anteisopentadecanoyllipoteichoic acid (n=24), linked, N-acetyl-D-glucosamine + 24 H+ + 24 UDP  (cytosol)
   Genes: Latilactobacillus_curvatus_ELA204023__testmultiplegenomes.RAST.CDS.327

27. isotetradecanoyl-lipoteichoic acid synthesis (n=24), linked, N-acetylglucosamine substituted
   Isotetradecanoyllipoteichoic acid (n=24), linked, unsubstituted + 24 UDP-N-acetyl-alpha-D-glucosamine(2-) <=> 24 H+ + Isotetradecanoyllipoteichoic acid (n=24), linked, N-acetyl-D-glucosamine + 24 UDP  (cytosol)
   Genes: Latilactobacillus_curvatus_ELA204023__testmultiplegenomes.RAST.CDS.327

28. isopentadecanoyl-lipoteichoic acid synthesis (n=24), linked, N-acetylglucosamine substituted
   Isopentadecanoyllipoteichoic acid (n=24), linked, unsubstituted + 24 UDP-N-acetyl-alpha-D-glucosamine(2-) <=> 24 H+ + Isopentadecanoyllipoteichoic acid (n=24), linked, N-acetyl-D-glucosamine + 24 UDP  (cytosol)
   Genes: Latilactobacillus_curvatus_ELA204023__testmultiplegenomes.RAST.CDS.327

29. isohexadecanoyl-lipoteichoic acid synthesis (n=24), linked, N-acetylglucosamine substituted
   Isohexadecanoyllipoteichoic acid (n=24), linked, unsubstituted + 24 UDP-N-acetyl-alpha-D-glucosamine(2-) <=> 24 H+ + Isohexadecanoyllipoteichoic acid (n=24), linked, N-acetyl-D-glucosamine + 24 UDP  (cytosol)
   Genes: Latilactobacillus_curvatus_ELA204023__testmultiplegenomes.RAST.CDS.327

30. UDP-N-acetylmuramoyl-L-alanyl-D-glutamyl-L-lysine:alanyl-D-alanine
   D-Alanyl-D-alanine + ATP + UDP-N-acetylmuramoyl-L-alanyl-gamma-D-glutamyl-L-lysine <=> ADP + H+ + phosphate + UDP-N-acetylmuramoyl-L-alanyl-gamma-D-glutamyl-L-lysyl-D-alanyl-D-alanine  (cytosol)
   Genes: Latilactobacillus_curvatus_ELA204023__testmultiplegenomes.RAST.CDS.1410

31. phospho-N-acetylmuramoyl-pentapeptide-transferase (gamma-glutamate), EC 2.7.8.13
   UDP-N-acetylmuramoyl-L-alanyl-gamma-D-glutamyl-L-lysyl-D-alanyl-D-alanine + Undecaprenyl phosphate => Undecaprenyl-diphospho-N-acetylmuramoyl-L-alanyl-gamma-D-glutamyl-L-lysyl-D-alanyl-D-alanine + UMP  (cytosol)
   Genes: Latilactobacillus_curvatus_ELA204023__testmultiplegenomes.RAST.CDS.1539

32. UDP-N-acetylglucosamine-N-acetylmuramyl-(pentapeptide)pyrophosphoryl-undecaprenol N-acetylglucosamine transferase, EC 2.4.1.227
   Undecaprenyl-diphospho-N-acetylmuramoyl-L-alanyl-gamma-D-glutamyl-L-lysyl-D-alanyl-D-alanine + UDP-N-acetyl-alpha-D-glucosamine(2-) => H+ + Undecaprenyl-diphospho-N-acetylmuramoyl-(N-acetylglucosamine)-L-alanyl-gamma-D-glutamyl-L-lysyl-D-alanyl-D-alanine + UDP  (cytosol)
   Genes: Latilactobacillus_curvatus_ELA204023__testmultiplegenomes.RAST.CDS.1537

33. glutamine synthetase (uaaGgla), EC 6.3.1.2, 6.3.5.-
   ATP + Ammonium + Undecaprenyl-diphospho-N-acetylmuramoyl-(N-acetylglucosamine)-L-alanyl-gamma-D-glutamyl-L-lysyl-D-alanyl-D-alanine => ADP + H+ + phosphate + Undecaprenyl-diphospho-N-acetylmuramoyl-(N-acetylglucosamine)-L-alanyl-D-isoglutaminyl-L-lysyl-D-alanyl-D-alanine  (cytosol)
   Genes: Latilactobacillus_curvatus_ELA204023__testmultiplegenomes.RAST.CDS.1314

34. UDP-N-acetylenolpyruvoylglucosamine reductase, EC 1.3.1.98
   H+ + NADPH + UDP-N-acetyl-3-O-(1-carboxyvinyl)-D-glucosamine => NADP+ + UDP-N-acetylmuramate  (cytosol)
   Genes: Latilactobacillus_curvatus_ELA204023__testmultiplegenomes.RAST.CDS.1330

35. UDP-N-acetylmuramoyl-L-alanine synthetase, EC 6.3.2.8
   L-alanine + ATP + UDP-N-acetylmuramate => ADP + H+ + phosphate + UDP-N-acetylmuramoyl-L-alanine  (cytosol)
   Genes: Latilactobacillus_curvatus_ELA204023__testmultiplegenomes.RAST.CDS.686

36. UDP-N-acetylmuramoyl-L-alanyl-D-glutamate synthetase, EC 6.3.2.9
   ATP + D-Glutamate + UDP-N-acetylmuramoyl-L-alanine => ADP + H+ + phosphate + UDP-N-acetylmuramoyl-L-alanyl-D-glutamate  (cytosol)
   Genes: Latilactobacillus_curvatus_ELA204023__testmultiplegenomes.RAST.CDS.1538

37. UDP-N-acetylmuramoyl-L-alanyl-D-glutamate:L-lysine ligase
   ATP + L-lysine + UDP-N-acetylmuramoyl-L-alanyl-D-glutamate <=> ADP + H+ + phosphate + UDP-N-acetylmuramoyl-L-alanyl-alpha-D-glutamyl-L-lysine  (cytosol)
   Genes: Latilactobacillus_curvatus_ELA204023__testmultiplegenomes.RAST.CDS.1085

38. UDP-N-acetylmuramoyl-L-alanyl-D-glutamyl-meso-2,6-diaminopimelate synthetase, EC 6.3.2.13
   meso-2,6-Diaminoheptanedioate + ATP + UDP-N-acetylmuramoyl-L-alanyl-D-glutamate => ADP + H+ + phosphate + UDP-N-acetylmuramoyl-L-alanyl-D-gamma-glutamyl-meso-2,6-diaminopimelate  (cytosol)

39. UDP-N-acetylmuramoyl-L-alanyl-D-glutamyl-meso-2,6-diaminopimeloyl-D-alanyl-D-alanine synthetase, EC 6.3.2.10
   D-Alanyl-D-alanine + ATP + UDP-N-acetylmuramoyl-L-alanyl-D-gamma-glutamyl-meso-2,6-diaminopimelate => ADP + H+ + phosphate + UDP-N-acetylmuramoyl-L-alanyl-D-glutamyl-meso-2,6-diaminopimeloyl-D-alanyl-D-alanine  (cytosol)
   Genes: Latilactobacillus_curvatus_ELA204023__testmultiplegenomes.RAST.CDS.1410

40. phospho-N-acetylmuramoyl-pentapeptide-transferase (meso-2,6-diaminopimelate), EC 2.7.8.13
   Undecaprenyl phosphate + UDP-N-acetylmuramoyl-L-alanyl-D-glutamyl-meso-2,6-diaminopimeloyl-D-alanyl-D-alanine => Undecaprenyl-diphospho-N-acetylmuramoyl-L-alanyl-D-glutamyl-meso-2,6-diaminopimeloyl-D-alanyl-D-alanine + UMP  (cytosol)
   Genes: Latilactobacillus_curvatus_ELA204023__testmultiplegenomes.RAST.CDS.1539

41. UDP-N-acetylglucosamine-N-acetylmuramyl-(pentapeptide)pyrophosphoryl-undecaprenol N-acetylglucosamine transferase, EC 2.4.1.227
   UDP-N-acetyl-alpha-D-glucosamine(2-) + Undecaprenyl-diphospho-N-acetylmuramoyl-L-alanyl-D-glutamyl-meso-2,6-diaminopimeloyl-D-alanyl-D-alanine => H+ + Undecaprenyl-diphospho-N-acetylmuramoyl-(N-acetylglucosamine)-L-ala-D-glu-meso-2,6-diaminopimeloyl-D-ala-D-ala + UDP  (cytosol)
   Genes: Latilactobacillus_curvatus_ELA204023__testmultiplegenomes.RAST.CDS.1537

42. glutamine synthetase (uaagmda), EC 6.3.1.2
   ATP + Ammonium + Undecaprenyl-diphospho-N-acetylmuramoyl-(N-acetylglucosamine)-L-ala-D-glu-meso-2,6-diaminopimeloyl-D-ala-D-ala => ADP + H+ + phosphate + Undecaprenyl-diphospho-N-acetylmuramoyl-(N-acetylglucosamine)-L-alanyl-D-glutaminyl-meso-2,6-diaminopimeloyl-D-alanyl-D-alanine  (cytosol)
   Genes: Latilactobacillus_curvatus_ELA204023__testmultiplegenomes.RAST.CDS.1314

43. Peptidoglycan subunit synthesis
   Peptidoglycan polymer (n-1 subunits) + H+ + Undecaprenyl-diphospho-N-acetylmuramoyl-(N-acetylglucosamine)-L-ala-D-glu-meso-2,6-diaminopimeloyl-D-ala-D-ala => Peptidoglycan polymer (n subunits) + CO2 + Undecaprenyl diphosphate  (cytosol)
   Genes: Latilactobacillus_curvatus_ELA204023__testmultiplegenomes.RAST.CDS.702 or Latilactobacillus_curvatus_ELA204023__testmultiplegenomes.RAST.CDS.1522 or Latilactobacillus_curvatus_ELA204023__testmultiplegenomes.RAST.CDS.1609

44. undecaprenyl-diphosphatase
   H2O + Undecaprenyl diphosphate => H+ + phosphate + Undecaprenyl phosphate  (cytosol)
   Genes: Latilactobacillus_curvatus_ELA204023__testmultiplegenomes.RAST.CDS.125

45. UDP-N-acetylglucosamine:undecaprenylphosphate N-acetylglucosamine -1-phosphate transferase
   UDP-N-acetyl-alpha-D-glucosamine(2-) + Undecaprenyl phosphate => UMP + Undecaprenyl diphospho N-acetyl-glucosamine  (cytosol)
   Genes: Latilactobacillus_curvatus_ELA204023__testmultiplegenomes.RAST.CDS.327

46. UDP-N-acetylmuramoyl-L-alanyl-D-gamma-glutamyl-meso-2,6-diaminopimelate-D-alanine L,D-carboxypeptidase
   H2O + UDP-N-acetylmuramoyl-L-alanyl-D-gamma-glutamyl-meso-2,6-diaminopimelate-D-alanine => D-alanine + UDP-N-acetylmuramoyl-L-alanyl-D-gamma-glutamyl-meso-2,6-diaminopimelate  (cytosol)
   Genes: Latilactobacillus_curvatus_ELA204023__testmultiplegenomes.RAST.CDS.861 or Latilactobacillus_curvatus_ELA204023__testmultiplegenomes.RAST.CDS.862

Genes: Latilactobacillus_curvatus_ELA204023__testmultiplegenomes.RAST.CDS.327, Latilactobacillus_curvatus_ELA204023__testmultiplegenomes.RAST.CDS.1157, Latilactobacillus_curvatus_ELA204023__testmultiplegenomes.RAST.CDS.1459, Latilactobacillus_curvatus_ELA204023__testmultiplegenomes.RAST.CDS.1774, Latilactobacillus_curvatus_ELA204023__testmultiplegenomes.RAST.CDS.479, Latilactobacillus_curvatus_ELA204023__testmultiplegenomes.RAST.CDS.477, Latilactobacillus_curvatus_ELA204023__testmultiplegenomes.RAST.CDS.476, Latilactobacillus_curvatus_ELA204023__testmultiplegenomes.RAST.CDS.478, Latilactobacillus_curvatus_ELA204023__testmultiplegenomes.RAST.CDS.1085, Latilactobacillus_curvatus_ELA204023__testmultiplegenomes.RAST.CDS.581, Latilactobacillus_curvatus_ELA204023__testmultiplegenomes.RAST.CDS.1314, Latilactobacillus_curvatus_ELA204023__testmultiplegenomes.RAST.CDS.1086, Latilactobacillus_curvatus_ELA204023__testmultiplegenomes.RAST.CDS.582, Latilactobacillus_curvatus_ELA204023__testmultiplegenomes.RAST.CDS.1539, Latilactobacillus_curvatus_ELA204023__testmultiplegenomes.RAST.CDS.702, Latilactobacillus_curvatus_ELA204023__testmultiplegenomes.RAST.CDS.1522, Latilactobacillus_curvatus_ELA204023__testmultiplegenomes.RAST.CDS.1609, Latilactobacillus_curvatus_ELA204023__testmultiplegenomes.RAST.CDS.48, Latilactobacillus_curvatus_ELA204023__testmultiplegenomes.RAST.CDS.355, Latilactobacillus_curvatus_ELA204023__testmultiplegenomes.RAST.CDS.18, Latilactobacillus_curvatus_ELA204023__testmultiplegenomes.RAST.CDS.23, Latilactobacillus_curvatus_ELA204023__testmultiplegenomes.RAST.CDS.25, Latilactobacillus_curvatus_ELA204023__testmultiplegenomes.RAST.CDS.181, Latilactobacillus_curvatus_ELA204023__testmultiplegenomes.RAST.CDS.1279, Latilactobacillus_curvatus_ELA204023__testmultiplegenomes.RAST.CDS.1410, Latilactobacillus_curvatus_ELA204023__testmultiplegenomes.RAST.CDS.1537, Latilactobacillus_curvatus_ELA204023__testmultiplegenomes.RAST.CDS.1538, Latilactobacillus_curvatus_ELA204023__testmultiplegenomes.RAST.CDS.686, Latilactobacillus_curvatus_ELA204023__testmultiplegenomes.RAST.CDS.1330, Latilactobacillus_curvatus_ELA204023__testmultiplegenomes.RAST.CDS.125, Latilactobacillus_curvatus_ELA204023__testmultiplegenomes.RAST.CDS.861, Latilactobacillus_curvatus_ELA204023__testmultiplegenomes.RAST.CDS.862